# RNA degradation - Agarivorans sp. B2Z047
KEGG pathway agq03018
Organism: Agarivorans sp. B2Z047 (Prokaryotes > Bacteria > other Gammaproteobacteria > Agarivorans)
Genes are placed on KEGG's reference pathway by orthology. The organism may not use every step.
Class: Genetic Information Processing > Folding, sorting and degradation

The correct processing, quality control and turnover of cellular RNA molecules are critical to many aspects in the expression of genetic information. In eukaryotes, two major pathways of mRNA decay exist and both pathways are initiated by poly(A) shortening of the mRNA. In the 5' to 3' pathway, this is followed by decapping which then permits the 5' to 3' exonucleolytic degradation of transcripts. In the 3' to 5' pathway, the exosome, a large multisubunit complex, plays a key role. The exosome exists in archaeal cells, too. In bacteria, endoribonuclease E, a key enzyme involved in RNA decay and processing, organizes a protein complex called degradosome. RNase E or R interacts with the phosphate-dependent exoribonuclease polynucleotide phosphorylase, DEAD-box helicases, and additional factors in the RNA-degrading complex.

## Genes
* rppH (LQZ07_19890): RNA pyrophosphohydrolase [K08311; EC 3.6.1.-]
* rne (LQZ07_14005): ribonuclease E [K08300; EC 3.1.26.12]
* rhlB (LQZ07_23450): ATP-dependent RNA helicase RhlB [K03732; EC 5.6.2.7]
* eno (LQZ07_17575): phosphopyruvate hydratase [K01689; EC 4.2.1.11]
* pnp (LQZ07_08070): polyribonucleotide nucleotidyltransferase [K00962; EC 2.7.7.8]
* LQZ07_00620: DEAD/DEAH box helicase [K11927; EC 5.6.2.7]
* LQZ07_06435: DEAD/DEAH box helicase [K11927; EC 5.6.2.7]
* LQZ07_11350: DEAD/DEAH box helicase [K11927; EC 5.6.2.7]
* rnr (LQZ07_05280): ribonuclease R [K12573; EC 3.1.13.1]
* rnr (LQZ07_07080): ribonuclease R [K12573; EC 3.1.13.1]
* LQZ07_14695: DEAD/DEAH box helicase [K05592; EC 5.6.2.7]
* LQZ07_09130: RecQ family ATP-dependent DNA helicase [K03654; EC 5.6.2.4]
* recQ (LQZ07_23335): DNA helicase RecQ [K03654; EC 5.6.2.4]
* rho (LQZ07_23440): transcription termination factor Rho [K03628]
* pfkA (LQZ07_14955): 6-phosphofructokinase [K00850; EC 2.7.1.11]
* dnaK (LQZ07_07920): molecular chaperone DnaK [K04043]
* groL (LQZ07_22600): chaperonin GroEL [K04077; EC 5.6.1.7]
* hfq (LQZ07_22185): RNA chaperone Hfq [K03666]
* ppk1 (LQZ07_16560): polyphosphate kinase 1 [K00937; EC 2.7.4.1]
* ppk2 (LQZ07_24155): polyphosphate kinase 2 [K22468; EC 2.7.4.34]
* pcnB (LQZ07_21610): polynucleotide adenylyltransferase PcnB [K00970; EC 2.7.7.19]
